One subsystem of AGORA2 Bacillus cereus BAG5O 1, a genome-scale metabolic model of Bacillus cereus BAG5O 1, version 2.01: 15 reactions and 26 genes.

1. L-arabinitol:NADP oxidoreductase, EC 1.1.1.21
   L-arabinitol + NADP+ <=> L-arabinose + H+ + NADPH  (cytosol)
   Genes: IEC_RS16370 or IEC_RS24165 or IEC_RS21175

2. L-arabinose isomerase, EC 5.3.1.4
   L-arabinose <=> L-Ribulose  (cytosol)
   Genes: IEC_RS06785 or IEC_RS06755 or IEC_RS10645

3. 2-dehydro-3-deoxygluconokinase, EC 2.7.1.178, 2.7.1.45
   2-Dehydro-3-deoxy-D-gluconate + ATP => 2-Dehydro-3-deoxy-D-gluconate 6-phosphate + ADP + H+  (cytosol)
   Genes: IEC_RS00185

4. D ribose aldose ketose isomerase
   D-ribose <=> D-ribulose  (cytosol)
   Genes: IEC_RS02380

5. GDP-L-galactose phosphorylase
   phosphate + GDP-L-galactose <=> D-galactopyranose 1-phosphate + GDP + H+  (cytosol)
   Genes: WP_000439296.1

6. L-Galactono-1,4-lactone:oxygen 3-oxidoreductase
   L-Galactono-1,4-lactone + O2 <=> L-ascorbate + Hydrogen peroxide + H+  (cytosol)
   Genes: WP_001228058.1 or WP_000860341.1

7. D-Galactono-1,4-lactone hydroxyacylhydrolase
   gamma-D-Galactonolactone + H2O <=> D-Galactonate + H+  (cytosol)
   Genes: WP_001254060.1

8. ATP:D-galacturonate 1-phosphotransferase
   ATP + D-Galacturonate <=> ADP + D-Galacturonate 1-phosphate  (cytosol)
   Genes: WP_000107735.1 or WP_001080566.1 or WP_000537080.1 or IEC_RS11025 or IEC_RS10780

9. glucuronate isomerase (D-glucuronate), EC 5.3.1.12
   D-glucuronate <=> D-Fructuronate  (cytosol)
   Genes: WP_000402302.1

10. glucuronate isomerase (D-galacturonate), EC 5.3.1.12
   D-Galacturonate <=> D-Tagaturonate  (cytosol)
   Genes: WP_000402302.1

11. ATP:D-ribulose-5-phosphate 1-phosphotransferase, EC 2.7.1.19
   ATP + D-ribulose 5-phosphate(2-) <=> ADP + H+ + D-Ribulose 1,5-bisphosphate  (cytosol)
   Genes: WP_000359524.1

12. L-ribulose-5-phosphate 3-epimerase, EC 5.1.3.22, 5.-.-.-
   L-Ribulose 5-phosphate <=> L-Xylulose 5-phosphate  (cytosol)
   Genes: 1053188.3.3050_38.peg

13. UDP galactose:undecaprenyl-phosphate galactose phosphotransferase
   Undecaprenyl phosphate + UDP-D-galactose(2-) <=> alpha-D-Galactosyl-diphosphoundecaprenol + UMP  (cytosol)
   Genes: IEC_RS22080

14. UDPglucoseNAD+ oxidoreductase, EC 1.1.1.22
   H2O + 2 NAD+ + UDPglucose <=> 3 H+ + 2 NADH + UDP-D-glucuronate  (cytosol)
   Genes: IEC_RS25510 or WP_000287622.1 or IEC_RS21690

15. xylose isomerase, EC 5.3.1.5
   aldehydo-D-xylose <=> D-xylulose  (cytosol)
   Genes: IEC_RS20395 or WP_000103665.1

Genes: IEC_RS16370, IEC_RS24165, IEC_RS21175, IEC_RS06785, IEC_RS06755, IEC_RS10645, IEC_RS00185, IEC_RS02380, WP_000439296.1, WP_001228058.1, WP_000860341.1, WP_001254060.1, WP_000107735.1, WP_001080566.1, WP_000537080.1, IEC_RS11025, IEC_RS10780, WP_000402302.1, WP_000359524.1, 1053188.3.3050_38.peg, IEC_RS22080, IEC_RS25510, WP_000287622.1, IEC_RS21690, IEC_RS20395, WP_000103665.1

Subsystem: Pentose and glucuronate interconversions